Pathway: Metabolic pathways - Corynebacterium striatum (part 3 of 5)
KEGG pathway cstr01100
Organism: Corynebacterium striatum (Prokaryotes > Bacteria > Actinomycetota > Corynebacterium)
Genes are placed on KEGG's reference pathway by orthology. The organism may not use every step.

[Lipoic acid biosynthesis, plants and bacteria, octanoyl-ACP => dihydrolipoyl-E2/H (module M00881, complete in this genome)]
Step 4: [Glycine cleavage system H]-N6-octanoyl-L-lysine <=> Dihydrolipoylprotein. [Glycine cleavage system H]-N6-octanoyl-L-lysine + [Fe-S] cluster scaffold protein carrying a [4Fe-4S]2+ cluster + 2 S-Adenosyl-L-methionine + 2 Reduced [2Fe-2S] ferredoxin + 8 H+ <=> Dihydrolipoylprotein + [Fe-S] cluster scaffold protein + 2 Hydrogen sulfide + 4 Fe2+ + 2 L-Methionine + 2 5'-Deoxyadenosine + 2 Oxidized [2Fe-2S] ferredoxin (R12424, EC 2.8.1.8). Catalysed by lipoyl synthase: CBE89_04875.

[Proline degradation, proline => glutamate (module M00970, complete in this genome)]
Step 1: L-Proline <=> (S)-1-Pyrroline-5-carboxylate. L-Proline + Quinone <=> (S)-1-Pyrroline-5-carboxylate + Hydroquinone (R01253, EC 1.5.5.2). Catalysed by RHH-type transcriptional regulator, proline utilization regulon repressor / proline dehydrogenase / delta 1-pyrroline-5-carboxylate dehydrogenase: CBE89_02335.
Step 2: (S)-1-Pyrroline-5-carboxylate <=> L-Glutamate 5-semialdehyde. L-Glutamate 5-semialdehyde <=> (S)-1-Pyrroline-5-carboxylate + H2O (R03314). Non-enzymatic.
Step 3: L-Glutamate 5-semialdehyde <=> L-Glutamate. L-Glutamate 5-semialdehyde + NADP+ + H2O <=> L-Glutamate + NADPH + H+ (R13148, EC 1.2.1.88). Catalysed by RHH-type transcriptional regulator, proline utilization regulon repressor / proline dehydrogenase / delta 1-pyrroline-5-carboxylate dehydrogenase: CBE89_02335.

[UDP-ManNAcA biosynthesis, UDP-GlcNAc => UDP-ManNAcA (module M01014, complete in this genome)]
Step 1: UDP-N-acetyl-alpha-D-glucosamine <=> UDP-N-acetyl-D-mannosamine (R00420, EC 5.1.3.14). Catalysed by UDP-N-acetylglucosamine 2-epimerase (non-hydrolysing): CBE89_04445.
Step 2: UDP-N-acetyl-D-mannosamine <=> UDP-N-acetyl-D-mannosaminouronate. UDP-N-acetyl-D-mannosamine + 2 NAD+ + H2O <=> UDP-N-acetyl-D-mannosaminouronate + 2 NADH + 2 H+ (R03317, EC 1.1.1.336). Catalysed by UDP-N-acetyl-D-mannosaminuronic acid dehydrogenase: CBE89_04505.

[Heme biosynthesis, plants and bacteria, glutamate => heme (module M00121, partly present)]
Step 1: L-Glutamate <=> L-Glutamyl-tRNA(Glu). tRNA(Glu) + L-Glutamate + ATP <=> L-Glutamyl-tRNA(Glu) + Diphosphate + AMP (R05578, EC 6.1.1.17). Catalysed by glutamyl-tRNA synthetase: CBE89_07780, CBE89_12960.
Step 2: L-Glutamyl-tRNA(Glu) <=> (S)-4-Amino-5-oxopentanoate. Reaction R04109 (CBE89_12075), as in step 1 of module M00926.
Step 3: (S)-4-Amino-5-oxopentanoate <=> 5-Aminolevulinate. Reaction R02272 (CBE89_11980), as in step 2 of module M00926.
Step 4: 5-Aminolevulinate <=> Porphobilinogen. Reaction R00036 (CBE89_12060), as in step 3 of module M00926.
Step 5: Porphobilinogen <=> Hydroxymethylbilane. Reaction R00084 (CBE89_12070), as in step 4 of module M00926.
Step 6: Hydroxymethylbilane <=> Uroporphyrinogen III. Reaction R03165 (CBE89_12065), as in step 5 of module M00926.
Step 7: Uroporphyrinogen III <=> Coproporphyrinogen III. Reaction R03197 (CBE89_12045), as in step 6 of module M00926.
Step 8: Coproporphyrinogen III <=> Protoporphyrinogen IX. Reaction R03220 or R06895. No gene is listed for this step.
Step 9: Protoporphyrinogen IX <=> Protoporphyrin. Protoporphyrinogen IX + 3 Oxygen <=> Protoporphyrin + 3 Hydrogen peroxide (R03222, EC 1.3.3.4). Catalysed by protoporphyrinogen/coproporphyrinogen III oxidase: CBE89_12040.
Step 10: Protoporphyrin <=> Heme. Protoporphyrin + Fe2+ <=> Heme + 2 H+ (R00310, EC 4.98.1.1). Catalysed by protoporphyrin/coproporphyrin ferrochelatase: CBE89_07335.

[Reductive citrate cycle (Arnon-Buchanan cycle) (module M00173, partly present)]
Step 1: Acetyl-CoA <=> Pyruvate. Reaction R01196 or R10866. No gene is listed for this step.
Step 2: Pyruvate <=> Phosphoenolpyruvate. Reaction R00199 or R00206. No gene is listed for this step.
Step 3: Phosphoenolpyruvate <=> Oxaloacetate. Orthophosphate + Oxaloacetate <=> H2O + Phosphoenolpyruvate + CO2 (R00345, EC 4.1.1.31). Catalysed by phosphoenolpyruvate carboxylase: CBE89_11035.
  Alternative to steps 2-3: Pyruvate <=> Oxaloacetate. ATP + Pyruvate + HCO3- <=> ADP + Orthophosphate + Oxaloacetate (R00344, EC 6.4.1.1). Catalysed by pyruvate carboxylase: CBE89_10815.
Step 4: Oxaloacetate <=> (S)-Malate. Reaction R00342 (CBE89_03945), as in step 10 of module M00009.
Step 5: (S)-Malate <=> Fumarate. Reaction R01082 (aspA), as in step 9 of module M00009.
Step 6: Fumarate <=> Succinate. Reaction R02164 (sdhA, CBE89_12440, CBE89_12450), as in step 8 of module M00009.
Step 7: Succinate <=> Succinyl-CoA. Reaction R00405 (CBE89_01050, CBE89_01055), as in step 7 of module M00009.
Step 8: Succinyl-CoA <=> 2-Oxoglutarate. Reaction R01197. No gene is listed for this step.
Step 9: 2-Oxoglutarate <=> Isocitrate. Reaction R00267 (CBE89_10980), as in step 3 of module M00009.
Step 10: Isocitrate <=> cis-Aconitate. Reaction R01900 (acnA), as in step 2 of module M00009.
Step 11: cis-Aconitate <=> Citrate. Reaction R01325 (acnA), as in step 2 of module M00009.
Step 12: Citrate <=> (3S)-Citryl-CoA. Reaction R01322. No gene is listed for this step.
Step 13: (3S)-Citryl-CoA <=> Oxaloacetate + Acetyl-CoA. Reaction R00354. No gene is listed for this step.

[Riboflavin biosynthesis, plants and bacteria, GTP => riboflavin/FMN/FAD (module M00125, partly present)]
Step 1: GTP <=> 2,5-Diamino-6-(5-phospho-D-ribosylamino)pyrimidin-4(3H)-one. GTP + 4 H2O <=> Formate + 2,5-Diamino-6-(5-phospho-D-ribosylamino)pyrimidin-4(3H)-one + 2 Orthophosphate (R00425, EC 3.5.4.25). Catalysed by 3,4-dihydroxy 2-butanone 4-phosphate synthase / GTP cyclohydrolase II: CBE89_07545.
Step 2: 2,5-Diamino-6-(5-phospho-D-ribosylamino)pyrimidin-4(3H)-one <=> 5-Amino-6-(5'-phosphoribosylamino)uracil. 2,5-Diamino-6-(5-phospho-D-ribosylamino)pyrimidin-4(3H)-one + H2O <=> 5-Amino-6-(5'-phosphoribosylamino)uracil + Ammonia (R03459, EC 3.5.4.26). Catalysed by diaminohydroxyphosphoribosylaminopyrimidine deaminase / 5-amino-6-(5-phosphoribosylamino)uracil reductase: CBE89_07555.
Step 3: 5-Amino-6-(5'-phosphoribosylamino)uracil <=> 5-Amino-6-(5'-phospho-D-ribitylamino)uracil. 5-Amino-6-(5'-phospho-D-ribitylamino)uracil + NADP+ <=> 5-Amino-6-(5'-phosphoribosylamino)uracil + NADPH + H+ (R03458, EC 1.1.1.193). Catalysed by diaminohydroxyphosphoribosylaminopyrimidine deaminase / 5-amino-6-(5-phosphoribosylamino)uracil reductase: CBE89_07555.
Step 4: 5-Amino-6-(5'-phospho-D-ribitylamino)uracil <=> 5-Amino-6-(1-D-ribitylamino)uracil. Reaction R07280. No gene is listed for this step.
Step 5: New starting compound: D-Ribulose 5-phosphate <=> L-3,4-Dihydroxybutan-2-one 4-phosphate. D-Ribulose 5-phosphate <=> L-3,4-Dihydroxybutan-2-one 4-phosphate + Formate (R07281, EC 4.1.99.12). Catalysed by 3,4-dihydroxy 2-butanone 4-phosphate synthase / GTP cyclohydrolase II: CBE89_07545.
Step 6: 5-Amino-6-(1-D-ribitylamino)uracil + L-3,4-Dihydroxybutan-2-one 4-phosphate <=> 6,7-Dimethyl-8-(D-ribityl)lumazine. 5-Amino-6-(1-D-ribitylamino)uracil + L-3,4-Dihydroxybutan-2-one 4-phosphate <=> 6,7-Dimethyl-8-(D-ribityl)lumazine + 2 H2O + Orthophosphate (R04457, EC 2.5.1.78). Catalysed by 6,7-dimethyl-8-ribityllumazine synthase: CBE89_07540.
Step 7: 6,7-Dimethyl-8-(D-ribityl)lumazine <=> Riboflavin. 2 6,7-Dimethyl-8-(D-ribityl)lumazine <=> Riboflavin + 5-Amino-6-(1-D-ribitylamino)uracil (R00066, EC 2.5.1.9). Catalysed by riboflavin synthase: CBE89_07550.
Step 8: Riboflavin <=> FMN. ATP + Riboflavin <=> ADP + FMN (R00549, EC 2.7.1.26). Catalysed by riboflavin kinase / FMN adenylyltransferase: CBE89_05805.
Step 9: FMN <=> FAD. ATP + FMN <=> Diphosphate + FAD (R00161, EC 2.7.7.2). Catalysed by riboflavin kinase / FMN adenylyltransferase: CBE89_05805.

[Methionine biosynthesis, aspartate => homoserine => methionine (module M00017, partly present)]
Step 1: L-Aspartate <=> 4-Phospho-L-aspartate. Reaction R00480 (CBE89_12845), as in step 1 of module M00016.
Step 2: 4-Phospho-L-aspartate <=> L-Aspartate 4-semialdehyde. Reaction R02291 (CBE89_12840), as in step 2 of module M00016.
Step 3: L-Aspartate 4-semialdehyde <=> L-Homoserine. Reaction R01773 (CBE89_08310), as in step 3 of module M00018. Alternatively: Reaction R01775 (CBE89_08310), as in step 3 of module M00018.
Step 4: L-Homoserine <=> O-Succinyl-L-homoserine. Succinyl-CoA + L-Homoserine <=> CoA + O-Succinyl-L-homoserine (R01777, EC 2.3.1.46). Catalysed by homoserine O-acetyltransferase/O-succinyltransferase: CBE89_11100.
Step 5: O-Succinyl-L-homoserine <=> L-Cystathionine. Reaction R03260. No gene is listed for this step.
Step 6: From the product of step 3: L-Homoserine <=> O-Phospho-L-homoserine. Reaction R01771 (CBE89_08305), as in step 4 of module M00018.
Step 7: O-Phospho-L-homoserine <=> L-Cystathionine. Reaction R13363. No gene is listed for this step.
Step 8: L-Cystathionine <=> L-Homocysteine. L-Cystathionine + H2O <=> L-Homocysteine + Ammonia + Pyruvate (R01286, EC 4.4.1.13). Catalysed by cysteine-S-conjugate beta-lyase: CBE89_04260.
Step 9: L-Homocysteine <=> L-Methionine. 5-Methyltetrahydropteroyltri-L-glutamate + L-Homocysteine <=> Tetrahydropteroyltri-L-glutamate + L-Methionine (R04405, EC 2.1.1.14). Catalysed by 5-methyltetrahydropteroyltriglutamate--homocysteine methyltransferase: CBE89_00990, CBE89_05210.

[Menaquinone biosynthesis, chorismate (+ polyprenyl-PP) => menaquinol (module M00116, partly present)]
Step 1: Chorismate <=> Isochorismate (R01717, EC 5.4.4.2). Catalysed by isochorismate synthase: CBE89_07825.
Step 2: Isochorismate <=> 2-Succinyl-5-enolpyruvyl-6-hydroxy-3-cyclohexene-1-carboxylate. Isochorismate + 2-Oxoglutarate <=> 2-Succinyl-5-enolpyruvyl-6-hydroxy-3-cyclohexene-1-carboxylate + CO2 (R08165, EC 2.2.1.9). Catalysed by 2-succinyl-5-enolpyruvyl-6-hydroxy-3-cyclohexene-1-carboxylate synthase: CBE89_11865.
Step 3: 2-Succinyl-5-enolpyruvyl-6-hydroxy-3-cyclohexene-1-carboxylate <=> (1R,6R)-6-Hydroxy-2-succinylcyclohexa-2,4-diene-1-carboxylate. Reaction R08166. No gene is listed for this step.
Step 4: (1R,6R)-6-Hydroxy-2-succinylcyclohexa-2,4-diene-1-carboxylate <=> 2-Succinylbenzoate. 2-Succinylbenzoate + H2O <=> (1R,6R)-6-Hydroxy-2-succinylcyclohexa-2,4-diene-1-carboxylate (R04031, EC 4.2.1.113). Catalysed by o-succinylbenzoate synthase: CBE89_11880.
Step 5: 2-Succinylbenzoate <=> 2-Succinylbenzoyl-CoA. ATP + 2-Succinylbenzoate + CoA <=> AMP + Diphosphate + 2-Succinylbenzoyl-CoA (R04030, EC 6.2.1.26). Catalysed by o-succinylbenzoate---CoA ligase: CBE89_11920.
Step 6: 2-Succinylbenzoyl-CoA <=> 1,4-Dihydroxy-2-naphthoyl-CoA. 2-Succinylbenzoyl-CoA <=> 1,4-Dihydroxy-2-naphthoyl-CoA + H2O (R07263, EC 4.1.3.36). Catalysed by naphthoate synthase: CBE89_11890.
Step 7: 1,4-Dihydroxy-2-naphthoyl-CoA <=> 1,4-Dihydroxy-2-naphthoate. Reaction R07262. No gene is listed for this step.
Step 8: 1,4-Dihydroxy-2-naphthoate + all-trans-Polyprenyl diphosphate <=> Demethylmenaquinol. all-trans-Polyprenyl diphosphate + 1,4-Dihydroxy-2-naphthoate <=> Demethylmenaquinol + Diphosphate + CO2 (R10757, EC 2.5.1.74). Catalysed by 1,4-dihydroxy-2-naphthoate polyprenyltransferase: CBE89_11930.
Step 9: Demethylmenaquinol <=> Menaquinol. Demethylmenaquinol + S-Adenosyl-L-methionine <=> Menaquinol + S-Adenosyl-L-homocysteine (R09736, EC 2.1.1.163). Catalysed by demethylmenaquinone methyltransferase / 2-methoxy-6-polyprenyl-1,4-benzoquinol methylase: CBE89_11850.

[Shikimate pathway, phosphoenolpyruvate + erythrose-4P => chorismate (module M00022, partly present)]
Step 1: Phosphoenolpyruvate + D-Erythrose 4-phosphate <=> 2-Dehydro-3-deoxy-D-arabino-heptonate 7-phosphate. Phosphoenolpyruvate + D-Erythrose 4-phosphate + H2O <=> 2-Dehydro-3-deoxy-D-arabino-heptonate 7-phosphate + Orthophosphate (R01826, EC 2.5.1.54). Catalysed by 3-deoxy-7-phosphoheptulonate synthase: CBE89_05010.
Step 2: 2-Dehydro-3-deoxy-D-arabino-heptonate 7-phosphate <=> 3-Dehydroquinate. 2-Dehydro-3-deoxy-D-arabino-heptonate 7-phosphate <=> 3-Dehydroquinate + Orthophosphate (R03083, EC 4.2.3.4). Catalysed by 3-dehydroquinate synthase: CBE89_06670.
Step 3: 3-Dehydroquinate <=> 3-Dehydroshikimate. 3-Dehydroquinate <=> 3-Dehydroshikimate + H2O (R03084, EC 4.2.1.10). Catalysed by 3-dehydroquinate dehydratase II: CBE89_06675.
Step 4: 3-Dehydroshikimate <=> Shikimate. Reaction R02413. No gene is listed for this step.
Step 5: Shikimate <=> Shikimate 3-phosphate. ATP + Shikimate <=> ADP + Shikimate 3-phosphate (R02412, EC 2.7.1.71). Catalysed by shikimate kinase: CBE89_06665.
Step 6: Shikimate 3-phosphate <=> 5-O-(1-Carboxyvinyl)-3-phosphoshikimate. Phosphoenolpyruvate + Shikimate 3-phosphate <=> Orthophosphate + 5-O-(1-Carboxyvinyl)-3-phosphoshikimate (R03460, EC 2.5.1.19). Catalysed by 3-phosphoshikimate 1-carboxyvinyltransferase: CBE89_10115.
Step 7: 5-O-(1-Carboxyvinyl)-3-phosphoshikimate <=> Chorismate. 5-O-(1-Carboxyvinyl)-3-phosphoshikimate <=> Chorismate + Orthophosphate (R01714, EC 4.2.3.5). Catalysed by chorismate synthase: CBE89_06660.

[De novo pyrimidine biosynthesis, glutamine (+ PRPP) => UMP (module M00051, partly present)]
Step 1: L-Glutamine <=> Carbamoyl phosphate. 2 ATP + L-Glutamine + HCO3- + H2O <=> 2 ADP + Orthophosphate + L-Glutamate + Carbamoyl phosphate (R00575, EC 6.3.5.5). Catalysed by carbamoyl-phosphate synthase large subunit: carB (CBE89_07615); carbamoyl-phosphate synthase small subunit: CBE89_07620.
Step 2: Carbamoyl phosphate <=> N-Carbamoyl-L-aspartate. Carbamoyl phosphate + L-Aspartate <=> Orthophosphate + N-Carbamoyl-L-aspartate (R01397, EC 2.1.3.2). Catalysed by aspartate carbamoyltransferase catalytic subunit: CBE89_07630.
Step 3: N-Carbamoyl-L-aspartate <=> (S)-Dihydroorotate. (S)-Dihydroorotate + H2O <=> N-Carbamoyl-L-aspartate (R01993, EC 3.5.2.3). Catalysed by dihydroorotase: pyrC (CBE89_07625).
Step 4: (S)-Dihydroorotate <=> Orotate. (S)-Dihydroorotate + Quinone <=> Orotate + Hydroquinone (R01868, EC 1.3.5.2). Catalysed by dihydroorotate dehydrogenase: CBE89_07275.
Step 5: Orotate + 5-Phospho-alpha-D-ribose 1-diphosphate <=> Orotidine 5'-phosphate. Orotidine 5'-phosphate + Diphosphate <=> Orotate + 5-Phospho-alpha-D-ribose 1-diphosphate (R01870, EC 2.4.2.10). Catalysed by orotate phosphoribosyltransferase: CBE89_02450.
Step 6: Orotidine 5'-phosphate <=> UMP. Orotidine 5'-phosphate <=> UMP + CO2 (R00965, EC 4.1.1.23). Catalysed by orotidine-5'-phosphate decarboxylase: CBE89_07610.

[Thiamine biosynthesis, prokaryotes, AIR (+ DXP/glycine) => TMP/TPP (module M00895, partly present)]
Step 1: Sulfur-carrier protein <=> Adenylyl-[sulfur-carrier protein]. Reaction R07459. No gene is listed for this step.
Step 2: Adenylyl-[sulfur-carrier protein] <=> Thiocarboxy-[sulfur-carrier protein]. Reaction R07461. No gene is listed for this step.
Step 3: New starting compound: Glycine <=> Iminoglycine. Glycine + Oxygen <=> Iminoglycine + Hydrogen peroxide (R07463, EC 1.4.3.19). Catalysed by glycine oxidase: CBE89_05550.
Step 4: 1-Deoxy-D-xylulose 5-phosphate + Iminoglycine + Thiocarboxy-[sulfur-carrier protein] <=> 2-[(2R,5Z)-2-Carboxy-4-methylthiazol-5(2H)-ylidene]ethyl phosphate. 1-Deoxy-D-xylulose 5-phosphate + Iminoglycine + Thiocarboxy-[sulfur-carrier protein] <=> 2-[(2R,5Z)-2-Carboxy-4-methylthiazol-5(2H)-ylidene]ethyl phosphate + Sulfur-carrier protein + 2 H2O (R10247, EC 2.8.1.10). Catalysed by thiazole synthase: CBE89_05540.
Step 5: 2-[(2R,5Z)-2-Carboxy-4-methylthiazol-5(2H)-ylidene]ethyl phosphate <=> 2-(2-Carboxy-4-methylthiazol-5-yl)ethyl phosphate. Reaction R09977. No gene is listed for this step.
Step 6: New starting compound: Aminoimidazole ribotide <=> 4-Amino-2-methyl-5-(phosphooxymethyl)pyrimidine. Aminoimidazole ribotide + S-Adenosyl-L-methionine <=> 4-Amino-2-methyl-5-(phosphooxymethyl)pyrimidine + 5'-Deoxyadenosine + L-Methionine + Formate + CO (R03472, EC 4.1.99.17). Catalysed by phosphomethylpyrimidine synthase: CBE89_05560.
Step 7: 4-Amino-2-methyl-5-(phosphooxymethyl)pyrimidine <=> 4-Amino-5-hydroxymethyl-2-methylpyrimidine diphosphate. ATP + 4-Amino-2-methyl-5-(phosphooxymethyl)pyrimidine <=> ADP + 4-Amino-5-hydroxymethyl-2-methylpyrimidine diphosphate (R04509, EC 2.7.4.7). Catalysed by hydroxymethylpyrimidine/phosphomethylpyrimidine kinase: CBE89_07095.
Step 8: 4-Amino-5-hydroxymethyl-2-methylpyrimidine diphosphate + 2-(2-Carboxy-4-methylthiazol-5-yl)ethyl phosphate <=> Thiamin monophosphate. 4-Amino-5-hydroxymethyl-2-methylpyrimidine diphosphate + 2-(2-Carboxy-4-methylthiazol-5-yl)ethyl phosphate <=> Thiamin monophosphate + Diphosphate + CO2 (R10712, EC 2.5.1.3). Catalysed by thiamine-phosphate pyrophosphorylase: CBE89_05555.
Step 9: Thiamin monophosphate <=> Thiamin diphosphate. ATP + Thiamin monophosphate <=> ADP + Thiamin diphosphate (R00617, EC 2.7.4.16). Catalysed by thiamine-monophosphate kinase: CBE89_07700.

[Phenylacetate degradation, phenylaxetate => acetyl-CoA/succinyl-CoA (module M00878, partly present)]
Step 1: Phenylacetic acid <=> Phenylacetyl-CoA. ATP + Phenylacetic acid + CoA <=> AMP + Diphosphate + Phenylacetyl-CoA (R02539, EC 6.2.1.30). Catalysed by phenylacetate-CoA ligase: CBE89_01650.
Step 2: Phenylacetyl-CoA <=> 2-(1,2-Epoxy-1,2-dihydrophenyl)acetyl-CoA. Phenylacetyl-CoA + Oxygen + NADPH + H+ <=> 2-(1,2-Epoxy-1,2-dihydrophenyl)acetyl-CoA + H2O + NADP+ (R09838, EC 1.14.13.149). Catalysed by ring-1,2-phenylacetyl-CoA epoxidase subunit PaaA: CBE89_01635; ring-1,2-phenylacetyl-CoA epoxidase subunit PaaB: CBE89_01630; ring-1,2-phenylacetyl-CoA epoxidase subunit PaaC: CBE89_01625; ring-1,2-phenylacetyl-CoA epoxidase subunit PaaD: CBE89_01620; ring-1,2-phenylacetyl-CoA epoxidase subunit PaaE: CBE89_01615.
Step 3: 2-(1,2-Epoxy-1,2-dihydrophenyl)acetyl-CoA <=> 2-Oxepin-2(3H)-ylideneacetyl-CoA. Reaction R09837. No gene is listed for this step.
Step 4: 2-Oxepin-2(3H)-ylideneacetyl-CoA <=> 3-Oxo-5,6-dehydrosuberyl-CoA semialdehyde. 2-Oxepin-2(3H)-ylideneacetyl-CoA + H2O <=> 3-Oxo-5,6-dehydrosuberyl-CoA semialdehyde (R09836, EC 3.3.2.12). Catalysed by oxepin-CoA hydrolase / 3-oxo-5,6-dehydrosuberyl-CoA semialdehyde dehydrogenase: CBE89_01555.
Step 5: 3-Oxo-5,6-dehydrosuberyl-CoA semialdehyde <=> 3-Oxo-5,6-dehydrosuberyl-CoA. 3-Oxo-5,6-dehydrosuberyl-CoA semialdehyde + NADP+ + H2O <=> 3-Oxo-5,6-dehydrosuberyl-CoA + NADPH + H+ (R09820, EC 1.2.1.91). Catalysed by oxepin-CoA hydrolase / 3-oxo-5,6-dehydrosuberyl-CoA semialdehyde dehydrogenase: CBE89_01555.
Step 6: 3-Oxo-5,6-dehydrosuberyl-CoA <=> 5-Carboxy-2-pentenoyl-CoA. Reaction R09839. No gene is listed for this step.
Step 7: 5-Carboxy-2-pentenoyl-CoA <=> (3S)-3-Hydroxyadipyl-CoA. Reaction R06942. No gene is listed for this step.
Step 8: (3S)-3-Hydroxyadipyl-CoA <=> 3-Oxoadipyl-CoA. (3S)-3-Hydroxyadipyl-CoA + NAD+ <=> 3-Oxoadipyl-CoA + NADH + H+ (R06941, EC 1.1.1.157). Catalysed by 3-hydroxybutyryl-CoA dehydrogenase: CBE89_01595.
Step 9: 3-Oxoadipyl-CoA <=> Succinyl-CoA. Reaction R00829. No gene is listed for this step.

[Pantothenate biosynthesis, valine/L-aspartate => pantothenate (module M00119, partly present)]
Step 1: L-Valine <=> 3-Methyl-2-oxobutanoic acid. Reaction R01214 (CBE89_04920), as in step 5 of module M00019.
Step 2: 3-Methyl-2-oxobutanoic acid <=> 2-Dehydropantoate. 5,10-Methylenetetrahydrofolate + 3-Methyl-2-oxobutanoic acid + H2O <=> Tetrahydrofolate + 2-Dehydropantoate (R01226, EC 2.1.2.11). Catalysed by 3-methyl-2-oxobutanoate hydroxymethyltransferase: CBE89_03955.
Step 3: 2-Dehydropantoate <=> (R)-Pantoate. (R)-Pantoate + NADP+ <=> 2-Dehydropantoate + NADPH + H+ (R02472, EC 1.1.1.169). Catalysed by 2-dehydropantoate 2-reductase: CBE89_02770.
Step 4: New starting compound: L-Aspartate <=> beta-Alanine. Reaction R00489. No gene is listed for this step.
Step 5: (R)-Pantoate + beta-Alanine <=> Pantothenate. ATP + (R)-Pantoate + beta-Alanine <=> AMP + Diphosphate + Pantothenate (R02473, EC 6.3.2.1). Catalysed by pantoate--beta-alanine ligase: CBE89_02765, CBE89_03950.

[Denitrification, nitrate => nitrogen (module M00529, partly present)]
Step 1: Nitrate <=> Nitrite. Nitrite + Acceptor + H2O <=> Nitrate + Reduced acceptor (R00798, EC 1.7.99.-). Catalysed by nitrate reductase / nitrite oxidoreductase, alpha subunit: CBE89_08250; nitrate reductase / nitrite oxidoreductase, beta subunit: CBE89_08255; nitrate reductase gamma subunit: CBE89_08265.
Step 2: Nitrite <=> Nitric oxide. Nitric oxide + H2O + Ferricytochrome c <=> Nitrite + Ferrocytochrome c + H+ (R00783, EC 1.7.2.1). Catalysed by nitrite reductase (NO-forming): CBE89_08270. Alternatively: Nitric oxide + H2O + Oxidized azurin <=> Nitrite + Reduced azurin + H+ (R00785, EC 1.7.2.1). Catalysed by nitrite reductase (NO-forming): CBE89_08270.
Step 3: Nitric oxide <=> Nitrous oxide. 2 Nitric oxide + 2 Ferrocytochrome c + 2 H+ <=> Nitrous oxide + 2 Ferricytochrome c + H2O (R00294, EC 1.7.2.5). Catalysed by nitric oxide reductase subunit B: CBE89_11085.
Step 4: Nitrous oxide <=> Nitrogen. Reaction R02804. No gene is listed for this step.

[Fatty acid biosynthesis, initiation (module M00082, partly present)]
Step 1: Acetyl-CoA <=> Malonyl-CoA. ATP + Acetyl-CoA + HCO3- <=> ADP + Orthophosphate + Malonyl-CoA (R00742, EC 6.4.1.2). Catalysed by acetyl-CoA/propionyl-CoA/long-chain acyl-CoA carboxylase, biotin carboxylase, biotin carboxyl carrier protein: CBE89_10560, CBE89_10805.
Step 2: Malonyl-CoA <=> Malonyl-[acyl-carrier protein]. Malonyl-CoA + Acyl-carrier protein <=> CoA + Malonyl-[acyl-carrier protein] (R01626, EC 2.3.1.-). Catalysed by fatty acid synthase, bacteria type: CBE89_03485, CBE89_12165.
Step 3: From the substrate of step 1: Acetyl-CoA <=> Acetyl-[acyl-carrier protein]. Acetyl-CoA + Acyl-carrier protein <=> CoA + Acetyl-[acyl-carrier protein] (R01624, EC 2.3.1.-). Catalysed by fatty acid synthase, bacteria type: CBE89_03485, CBE89_12165.
Step 4: Acetyl-[acyl-carrier protein] + Malonyl-[acyl-carrier protein] <=> Acetoacetyl-[acp]. Reaction R04355 (CBE89_03485, CBE89_12165), as in step 1 of module M00083.

[Molybdenum cofactor biosynthesis, GTP => molybdenum cofactor (module M00880, partly present)]
Step 1: GTP <=> (8S)-3',8-Cyclo-7,8-dihydroguanosine 5'-triphosphate. GTP + S-Adenosyl-L-methionine + Reduced acceptor <=> (8S)-3',8-Cyclo-7,8-dihydroguanosine 5'-triphosphate + 5'-Deoxyadenosine + L-Methionine + Acceptor (R09394, EC 4.1.99.22). Catalysed by GTP 3',8-cyclase: CBE89_08220.
Step 2: (8S)-3',8-Cyclo-7,8-dihydroguanosine 5'-triphosphate <=> Precursor Z. (8S)-3',8-Cyclo-7,8-dihydroguanosine 5'-triphosphate + H2O <=> Precursor Z + Diphosphate (R11372, EC 4.6.1.17). Catalysed by cyclic pyranopterin monophosphate synthase: CBE89_08230.
Step 3: Precursor Z <=> Molybdopterin. Precursor Z + 2 Thiocarboxy-[sulfur-carrier protein] <=> Molybdopterin + 2 Sulfur-carrier protein (R09395, EC 2.8.1.12). Catalysed by molybdopterin synthase catalytic subunit: CBE89_00295.
Step 4: Molybdopterin <=> Adenylated molybdopterin. Reaction R09726. No gene is listed for this step.
Step 5: Adenylated molybdopterin <=> Molybdoenzyme molybdenum cofactor. Adenylated molybdopterin + Molybdate <=> Molybdoenzyme molybdenum cofactor + AMP + H2O (R09735, EC 2.10.1.1). Catalysed by molybdopterin molybdotransferase: CBE89_00285, CBE89_08225, CBE89_09345.

[Adenine ribonucleotide degradation, AMP => Urate (module M00958, partly present)]
Step 1: AMP <=> IMP. Reaction R00181. No gene is listed for this step.
Step 2: IMP <=> Inosine. IMP + H2O <=> Inosine + Orthophosphate (R01126, EC 3.1.3.5). Catalysed by 5'-nucleotidase: CBE89_06525; 5'-nucleotidase: CBE89_04660.
Step 3: From the substrate of step 1: AMP <=> Adenosine. AMP + H2O <=> Adenosine + Orthophosphate (R00183, EC 3.1.3.5). Catalysed by 5'-nucleotidase: CBE89_06525; 5'-nucleotidase: CBE89_04660.
Step 4: Adenosine <=> Inosine. Adenosine + H2O <=> Inosine + Ammonia (R01560, EC 3.5.4.4). Catalysed by adenosine deaminase: CBE89_10915; purine-nucleoside/S-methyl-5'-thioadenosine phosphorylase / adenosine deaminase: CBE89_05115.
Step 5: Inosine <=> Hypoxanthine. Inosine + Orthophosphate <=> Hypoxanthine + alpha-D-Ribose 1-phosphate (R01863, EC 2.4.2.1). Catalysed by purine-nucleoside/S-methyl-5'-thioadenosine phosphorylase / adenosine deaminase: CBE89_05115.
Step 6: Hypoxanthine <=> Xanthine. Reaction R01768 or R01769. No gene is listed for this step.
Step 7: Xanthine <=> Urate. Reaction R02103 or R02107. No gene is listed for this step.

[Phenylalanine biosynthesis, chorismate => phenylpyruvate => phenylalanine (module M00024, partly present)]
Step 1: Chorismate <=> Prephenate (R01715, EC 5.4.99.5). Catalysed by chorismate mutase: CBE89_09510.
Step 2: Prephenate <=> Phenylpyruvate. Prephenate <=> Phenylpyruvate + H2O + CO2 (R01373, EC 4.2.1.51). Catalysed by prephenate dehydratase: CBE89_02005.
Step 3: Phenylpyruvate <=> L-Phenylalanine. L-Phenylalanine + 2-Oxoglutarate <=> Phenylpyruvate + L-Glutamate (R00694, EC 2.6.1.9). Catalysed by histidinol-phosphate aminotransferase: CBE89_00260, CBE89_05300, CBE89_10290.

[Tyrosine biosynthesis, chorismate => HPP => tyrosine (module M00025, partly present)]
Step 1: Chorismate <=> Prephenate. Reaction R01715 (CBE89_09510), as in step 1 of module M00024.
Step 2: Prephenate <=> 3-(4-Hydroxyphenyl)pyruvate. Prephenate + NAD+ <=> 3-(4-Hydroxyphenyl)pyruvate + CO2 + NADH + H+ (R01728, EC 1.3.1.12). Catalysed by prephenate dehydrogenase: CBE89_13050.
Step 3: 3-(4-Hydroxyphenyl)pyruvate <=> L-Tyrosine. L-Tyrosine + 2-Oxoglutarate <=> 3-(4-Hydroxyphenyl)pyruvate + L-Glutamate (R00734, EC 2.6.1.9). Catalysed by histidinol-phosphate aminotransferase: CBE89_00260, CBE89_05300, CBE89_10290.

[GABA (gamma-Aminobutyrate) shunt (module M00027, partly present)]
Step 1: L-Glutamate <=> 4-Aminobutanoate. Reaction R00261. No gene is listed for this step.
Step 2: 4-Aminobutanoate <=> Succinate semialdehyde. 4-Aminobutanoate + 2-Oxoglutarate <=> Succinate semialdehyde + L-Glutamate (R01648, EC 2.6.1.19). Catalysed by 4-aminobutyrate aminotransferase / (S)-3-amino-2-methylpropionate transaminase / 5-aminovalerate transaminase: CBE89_10380.
Step 3: Succinate semialdehyde <=> Succinate. Succinate semialdehyde + NAD+ + H2O <=> Succinate + NADH + H+ (R00713, EC 1.2.1.16). Catalysed by succinate-semialdehyde dehydrogenase / glutarate-semialdehyde dehydrogenase: CBE89_00240, CBE89_01335, gabD2 (CBE89_08835), CBE89_10315, CBE89_10375. Alternatively: Succinate semialdehyde + NADP+ + H2O <=> Succinate + NADPH + H+ (R00714, EC 1.2.1.16, 1.2.1.79). Catalysed by succinate-semialdehyde dehydrogenase / glutarate-semialdehyde dehydrogenase: CBE89_00240, CBE89_01335, gabD2, CBE89_10315, CBE89_10375.

[Pyrimidine ribonucleotide biosynthesis, UMP => UDP/UTP,CDP/CTP (module M00052, partly present)]
Step 1: UMP <=> UDP. ATP + UMP <=> ADP + UDP (R00158, EC 2.7.4.22). Catalysed by uridylate kinase: CBE89_05630.
Step 2: UDP <=> UTP. ATP + UDP <=> ADP + UTP (R00156, EC 2.7.4.6). Catalysed by nucleoside-diphosphate kinase: CBE89_03990.
Step 3: UTP <=> CTP. Reaction R00571 or R00573. No gene is listed for this step.
Step 4: CTP <=> CDP. ATP + CDP <=> ADP + CTP (R00570, EC 2.7.4.6). Catalysed by nucleoside-diphosphate kinase: CBE89_03990.

[Assimilatory sulfate reduction, sulfate => H2S (module M00176, partly present)]
Step 1: Sulfate <=> Adenylyl sulfate. ATP + Sulfate <=> Diphosphate + Adenylyl sulfate (R00529, EC 2.7.7.4). Catalysed by sulfate adenylyltransferase subunit 1: CBE89_02320; sulfate adenylyltransferase subunit 2: CBE89_02315.
Step 2: Adenylyl sulfate <=> 3'-Phosphoadenylyl sulfate. Reaction R00509. No gene is listed for this step.
Step 3: 3'-Phosphoadenylyl sulfate <=> Sulfite. Thioredoxin + 3'-Phosphoadenylyl sulfate <=> Thioredoxin disulfide + Sulfite + Adenosine 3',5'-bisphosphate (R02021, EC 1.8.4.8). Catalysed by phosphoadenosine phosphosulfate reductase: CBE89_02310.
Step 4: Sulfite <=> Hydrogen sulfide. Hydrogen sulfide + 6 Oxidized ferredoxin + 3 H2O <=> Sulfite + 6 Reduced ferredoxin + 6 H+ (R00859, EC 1.8.7.1). Catalysed by sulfite reductase (ferredoxin): CBE89_10225.

[Isoleucine biosynthesis, pyruvate => 2-oxobutanoate (module M00535, partly present)]
Step 1: Pyruvate <=> (R)-2-Methylmalate. Reaction R07399. No gene is listed for this step.
Step 2: (R)-2-Methylmalate <=> 2-Methylmaleate. (R)-2-Methylmalate <=> 2-Methylmaleate + H2O (R03896, EC 4.2.1.35). Catalysed by 3-isopropylmalate/(R)-2-methylmalate dehydratase large subunit: CBE89_07735; 3-isopropylmalate/(R)-2-methylmalate dehydratase small subunit: CBE89_07730.
Step 3: 2-Methylmaleate <=> D-erythro-3-Methylmalate. 2-Methylmaleate + H2O <=> D-erythro-3-Methylmalate (R03898, EC 4.2.1.35). Catalysed by 3-isopropylmalate/(R)-2-methylmalate dehydratase large subunit: CBE89_07735; 3-isopropylmalate/(R)-2-methylmalate dehydratase small subunit: CBE89_07730.
Step 4: D-erythro-3-Methylmalate <=> 2-Oxobutanoate. 2-Oxobutanoate + CO2 + NADH + H+ <=> D-erythro-3-Methylmalate + NAD+ (R00994, EC 1.1.1.85). Catalysed by 3-isopropylmalate dehydrogenase: CBE89_07850.

[Trehalose biosynthesis, D-glucose-1P => trehalose (module M00565, partly present)]
Step 1: D-Glucose 1-phosphate <=> ADP-glucose. ATP + D-Glucose 1-phosphate <=> Diphosphate + ADP-glucose (R00948, EC 2.7.7.27). Catalysed by glucose-1-phosphate adenylyltransferase: CBE89_08585.
Step 2: ADP-glucose <=> Amylose. Reaction R02421. No gene is listed for this step.
Step 3: Amylose <=> Starch (R02110, EC 2.4.1.18). Catalysed by 1,4-alpha-glucan branching enzyme: CBE89_08105.
Step 4: Starch <=> Maltodextrin. Starch + n H2O <=> (n+1) Maltodextrin (R11261, EC 3.2.1.68). Catalysed by isoamylase: CBE89_05260.
Step 5: Maltodextrin <=> 1-alpha-D-[(1->4)-alpha-D-Glucosyl](n-1)-alpha-D-glucopyranoside. Reaction R01824. No gene is listed for this step.
Step 6: 1-alpha-D-[(1->4)-alpha-D-Glucosyl](n-1)-alpha-D-glucopyranoside <=> alpha,alpha-Trehalose. Reaction R11256. No gene is listed for this step.

[Cysteine biosynthesis, methionine => cysteine (module M00609, partly present)]
Step 1: L-Methionine <=> S-Adenosyl-L-methionine. Orthophosphate + Diphosphate + S-Adenosyl-L-methionine <=> ATP + L-Methionine + H2O (R00177, EC 2.5.1.6). Catalysed by S-adenosylmethionine synthetase: CBE89_07585.
Step 2: S-Adenosyl-L-methionine <=> S-Adenosyl-L-homocysteine. Reaction R10404. No gene is listed for this step.
Step 3: S-Adenosyl-L-homocysteine <=> S-Ribosyl-L-homocysteine. S-Adenosyl-L-homocysteine + H2O <=> S-Ribosyl-L-homocysteine + Adenine (R00194, EC 3.2.2.9). Catalysed by adenosylhomocysteine nucleosidase: CBE89_02325.
Step 4: S-Ribosyl-L-homocysteine <=> L-Homocysteine. S-Ribosyl-L-homocysteine <=> (S)-4,5-Dihydroxypentane-2,3-dione + L-Homocysteine (R01291, EC 4.4.1.21). Catalysed by S-ribosylhomocysteine lyase: CBE89_12380.
Step 5: L-Homocysteine <=> L-Cystathionine. Reaction R10305. No gene is listed for this step.
Step 6: L-Cystathionine <=> L-Cysteine. Reaction R01001. No gene is listed for this step.

[Thiamine salvage pathway, HMP/HET => TMP (module M00899, partly present)]
Step 1: 5-(2-Hydroxyethyl)-4-methylthiazole <=> 4-Methyl-5-(2-phosphooxyethyl)thiazole. Reaction R04448. No gene is listed for this step.
Step 2: New starting compound: 4-Amino-5-hydroxymethyl-2-methylpyrimidine <=> 4-Amino-2-methyl-5-(phosphooxymethyl)pyrimidine. ATP + 4-Amino-5-hydroxymethyl-2-methylpyrimidine <=> ADP + 4-Amino-2-methyl-5-(phosphooxymethyl)pyrimidine (R03471, EC 2.7.1.49). Catalysed by hydroxymethylpyrimidine/phosphomethylpyrimidine kinase: CBE89_07095.
Step 3: 4-Amino-2-methyl-5-(phosphooxymethyl)pyrimidine <=> 4-Amino-5-hydroxymethyl-2-methylpyrimidine diphosphate. Reaction R04509 (CBE89_07095), as in step 7 of module M00895.
Step 4: 4-Amino-5-hydroxymethyl-2-methylpyrimidine diphosphate + 4-Methyl-5-(2-phosphooxyethyl)thiazole <=> Thiamin monophosphate. 4-Amino-5-hydroxymethyl-2-methylpyrimidine diphosphate + 4-Methyl-5-(2-phosphooxyethyl)thiazole <=> Diphosphate + Thiamin monophosphate (R03223, EC 2.5.1.3). Catalysed by thiamine-phosphate pyrophosphorylase: CBE89_05555.

[Sulfoquinovosyldiacylglycerol (SQDG) biosynthesis, glucose-1P => SQDG (module M01048, partly present)]
Step 1: D-Glucose 1-phosphate <=> UDP-glucose. Reaction R00289 (CBE89_09350), as in step 3 of module M00549.
Step 2: UDP-glucose <=> UDP-6-sulfoquinovose. UDP-glucose + Sulfite <=> UDP-6-sulfoquinovose + H2O (R05775, EC 3.13.1.1). Catalysed by UDP-sulfoquinovose synthase: CBE89_09210.
Step 3: UDP-6-sulfoquinovose + 1,2-Diacyl-sn-glycerol <=> Sulfoquinovosyldiacylglycerol. UDP-6-sulfoquinovose + 1,2-Diacyl-sn-glycerol <=> Sulfoquinovosyldiacylglycerol + UDP (R06867). Catalysed by sulfoquinovosyltransferase: CBE89_09215.

[Glycogen degradation, glycogen => glucose-6P (module M00855, partly present)]
Step 1: Starch <=> D-Glucose 1-phosphate. Starch + Orthophosphate <=> Amylose + D-Glucose 1-phosphate (R02111, EC 2.4.1.1). Catalysed by glycogen phosphorylase: CBE89_05365; 4-alpha-glucanotransferase: CBE89_04290.
Step 2: D-Glucose 1-phosphate <=> D-Glucose 6-phosphate (R08639, EC 5.4.2.2). Catalysed by phosphoglucomutase: CBE89_03285.

[Guanine ribonucleotide degradation, GMP => Urate (module M00959, partly present)]
Step 1: GMP <=> Guanosine. GMP + H2O <=> Guanosine + Orthophosphate (R01227, EC 3.1.3.5). Catalysed by 5'-nucleotidase: CBE89_06525; 5'-nucleotidase: CBE89_04660.
Step 2: Guanosine <=> Guanine. Guanosine + Orthophosphate <=> Guanine + alpha-D-Ribose 1-phosphate (R02147, EC 2.4.2.1). Catalysed by purine-nucleoside/S-methyl-5'-thioadenosine phosphorylase / adenosine deaminase: CBE89_05115.
Step 3: Guanine <=> Xanthine. Reaction R01676. No gene is listed for this step.
Step 4: Xanthine <=> Urate. Reaction R02103 or R02107. No gene is listed for this step.

[Further reactions]
  Palmitoyl-CoA <=> trans-Hexadec-2-enoyl-CoA. Palmitoyl-CoA + FAD <=> trans-Hexadec-2-enoyl-CoA + FADH2 (R01279, EC 1.3.3.6). Catalysed by acyl-CoA oxidase: CBE89_03065.
  (S)-3-Hydroxyhexadecanoyl-CoA <=> 3-Oxopalmitoyl-CoA. (S)-3-Hydroxyhexadecanoyl-CoA + NAD+ <=> 3-Oxopalmitoyl-CoA + NADH + H+ (R04737, EC 1.1.1.35). Catalysed by 3-hydroxyacyl-CoA dehydrogenase: CBE89_10600.
  Tetradecanoyl-CoA <=> trans-Tetradec-2-enoyl-CoA. Tetradecanoyl-CoA + FAD <=> trans-Tetradec-2-enoyl-CoA + FADH2 (R03990, EC 1.3.3.6). Catalysed by acyl-CoA oxidase: CBE89_03065.
  (S)-3-Hydroxytetradecanoyl-CoA <=> 3-Oxotetradecanoyl-CoA. (S)-3-Hydroxytetradecanoyl-CoA + NAD+ <=> 3-Oxotetradecanoyl-CoA + NADH (R04739, EC 1.1.1.35). Catalysed by 3-hydroxyacyl-CoA dehydrogenase: CBE89_10600.
  Lauroyl-CoA <=> 2-trans-Dodecenoyl-CoA. Lauroyl-CoA + FAD <=> 2-trans-Dodecenoyl-CoA + FADH2 (R03857, EC 1.3.3.6). Catalysed by acyl-CoA oxidase: CBE89_03065.
  (S)-3-Hydroxydodecanoyl-CoA <=> 3-Oxododecanoyl-CoA. (S)-3-Hydroxydodecanoyl-CoA + NAD+ <=> 3-Oxododecanoyl-CoA + NADH + H+ (R04741, EC 1.1.1.35). Catalysed by 3-hydroxyacyl-CoA dehydrogenase: CBE89_10600.
  Decanoyl-CoA <=> trans-Dec-2-enoyl-CoA. Decanoyl-CoA + FAD <=> trans-Dec-2-enoyl-CoA + FADH2 (R04754, EC 1.3.3.6). Catalysed by acyl-CoA oxidase: CBE89_03065.
  (S)-Hydroxydecanoyl-CoA <=> 3-Oxodecanoyl-CoA. (S)-Hydroxydecanoyl-CoA + NAD+ <=> 3-Oxodecanoyl-CoA + NADH + H+ (R04743, EC 1.1.1.35). Catalysed by 3-hydroxyacyl-CoA dehydrogenase: CBE89_10600.
